One subsystem of blankName (saracardoso/Metabolic_Models), a genome-scale metabolic model of Homo sapiens: 3 reactions and 1 gene.

1. Pyrophasphatase (Dephospho Coenzyme A, Extracellular)
   H2O + dephospho-CoA -> AMP + 2 H+ + phosphopantetheine  (extracellular) Closed in the default model.

2. Phosphatase, Extracellular
   H2O + phosphopantetheine -> Pi + pantetheine  (extracellular) Closed in the default model.

3. Phosphopantothenate-Cysteine Ligase, EC 3.1.3.4
   ATP + cysteine + D-4-phosphopantothenate -> (R)-4-phosphopantothenoyl-cysteine + AMP + H+ + PPi  (cytosol)
   Genes: PPCS

Subsystem: CoA synthesis